One subsystem of MegaModel for ASV00325;seqs=72251;samples=398 from 1 members (ModelSEED/MicrobiomeNotebooks), a genome-scale metabolic model of an organism or community that the file does not name: 10 reactions and 4 genes.
The model file names no subsystems; reactions are grouped by the subsystem or pathway that their identifiers have in BiGG, VMH, KEGG or MetaCyc, so a group may be only a fragment of its pathway.

reaction | equation | compartment | EC | gene rule | PMID
cytochrome oxidase bd (ubiquinol-8: 2 protons), periplasmatic | Ubiquinol-8 [cytosol] + 2 H+ [cytosol] + 0.5 O2 [cytosol] → Ubiquinone-8 [cytosol] + H2O [cytosol] + 2 H+ [periplasm] | several | - | - | -
hydrogenase (ubiquinone-8: 2 protons), periplasmatic | Hydrogen [cytosol] + 2 H+ [cytosol] + Ubiquinone-8 [cytosol] → 2 H+ [periplasm] + Ubiquinol-8 [cytosol] | several | - | - | -
D-lactate dehydrogenase | D-lactate + Ubiquinone-8 → Pyruvate + Ubiquinol-8 | cytosol | 1.1.2.4 | ADH74_RS00055 | -
NADH dehydrogenase (ubiquinone-8 ) | H+ + NADH + Ubiquinone-8 → NAD+ + Ubiquinol-8 | cytosol | 1.6.5.3 | ADH74_RS15145 | -
NADH dehydrogenase (demethylmenaquinone-8 & 0 protons) | 2-Demethylmenaquinone 8 + H+ + NADH → 2-Demethylmenaquinol 8 + NAD+ | cytosol | 1.6.5.3 | ADH74_RS15145 | -
succinate dehyrdogenase | FADH2 + Ubiquinone-8 ⇌ FAD + Ubiquinol-8 | cytosol | 1.3.99.1 | ADH74_RS01530 and ADH74_RS01535 | -
cytochrome oxidase bd (menaquinol-8: 2 protons), periplasmatic | 2 H+ [cytosol] + Menaquinol 8 [cytosol] + 0.5 O2 [cytosol] → Menaquinone 8 [cytosol] + H2O [cytosol] + 2 H+ [periplasm] | several | - | - | -
NADH dehydrogenase (menaquinone-8 & 0 protons) | H+ + Menaquinone 8 + NADH → Menaquinol 8 + NAD+ | cytosol | 1.6.5.3 | ADH74_RS15145 | -
fumarate reductase | Fumarate + Ubiquinol-8 → Ubiquinone-8 + Succinate | cytosol | 1.3.99.1 | - | -
succinate dehydrogenase (irreversible) | Ubiquinone-8 + Succinate → Fumarate + Ubiquinol-8 | cytosol | 1.3.5.2 | ADH74_RS01535 or (ADH74_RS01535 and ADH74_RS01530) | -

Subsystem: Oxidative Phosphorylation